Pathway: Protein processing in endoplasmic reticulum - Paenibacillus sp. URB8-2
KEGG pathway paub04141
Organism: Paenibacillus sp. URB8-2 (Prokaryotes > Bacteria > Bacilli > Paenibacillus)
Genes are placed on KEGG's reference pathway by orthology. The organism may not use every step.
Only part of this genome's gene assignments is listed here.
Class: Genetic Information Processing > Folding, sorting and degradation

## Genes
htpG (PUR_08680): molecular chaperone HtpG [K04079]
